A KEGG organism pathway
Organism: Klebsiella ornithinolytica S12 (Prokaryotes > Bacteria > Enterobacteria > Klebsiella) (part 1 of 3)
Derived from the reference map by orthology, which does not show that the pathway is active here.

## Reaction sequence 1
(1) L-Glutamate <=> L-Glutamyl-tRNA(Glu). tRNA(Glu) + L-Glutamate + ATP <=> L-Glutamyl-tRNA(Glu) + Diphosphate + AMP (R05578, EC 6.1.1.17). Catalysed by glutamyl-tRNA synthetase: gltX (TE10_20710).
(2) L-Glutamyl-tRNA(Glu) <=> (S)-4-Amino-5-oxopentanoate. L-Glutamyl-tRNA(Glu) + NADPH + H+ <=> (S)-4-Amino-5-oxopentanoate + tRNA(Glu) + NADP+ (R04109, EC 1.2.1.70). Catalysed by glutamyl-tRNA reductase: hemA (TE10_17655).
(3) (S)-4-Amino-5-oxopentanoate <=> 5-Aminolevulinate. 5-Aminolevulinate <=> (S)-4-Amino-5-oxopentanoate (R02272, EC 5.4.3.8). Catalysed by glutamate-1-semialdehyde 2,1-aminomutase: TE10_06590.
(4) 5-Aminolevulinate <=> Porphobilinogen. 2 5-Aminolevulinate <=> Porphobilinogen + 2 H2O (R00036, EC 4.2.1.24). Catalysed by porphobilinogen synthase: TE10_07335.
(5) Porphobilinogen <=> Hydroxymethylbilane. 4 Porphobilinogen + H2O <=> Hydroxymethylbilane + 4 Ammonia (R00084, EC 2.5.1.61). Catalysed by hydroxymethylbilane synthase: hemC (TE10_03120).
(6) Hydroxymethylbilane <=> Uroporphyrinogen III. Hydroxymethylbilane <=> Uroporphyrinogen III + H2O (R03165, EC 4.2.1.75). Catalysed by uroporphyrinogen-III synthase: hemD (TE10_03115).
(7) Uroporphyrinogen III <=> Coproporphyrinogen III. Uroporphyrinogen III <=> Coproporphyrinogen III + 4 CO2 (R03197, EC 4.1.1.37). Catalysed by uroporphyrinogen decarboxylase: hemE (TE10_03515).
(8) Coproporphyrinogen III <=> Protoporphyrinogen IX. Coproporphyrinogen III + Oxygen <=> Protoporphyrinogen IX + 2 CO2 + 2 H2O (R03220, EC 1.3.3.3). Catalysed by coproporphyrinogen III oxidase: TE10_20850. Alternatively: Coproporphyrinogen III + 2 S-Adenosyl-L-methionine <=> Protoporphyrinogen IX + 2 CO2 + 2 L-Methionine + 2 5'-Deoxyadenosine (R06895, EC 1.3.98.3). Catalysed by oxygen-independent coproporphyrinogen III oxidase: TE10_02505.
(9) Protoporphyrinogen IX <=> Protoporphyrin. Protoporphyrinogen IX + 3 Quinone <=> Protoporphyrin + 3 Hydroquinone (R09489, EC 1.3.5.3). Catalysed by menaquinone-dependent protoporphyrinogen oxidase: hemG (TE10_03350).
(10) Protoporphyrin <=> Heme. Protoporphyrin + Fe2+ <=> Heme + 2 H+ (R00310, EC 4.98.1.1). Catalysed by protoporphyrin/coproporphyrin ferrochelatase: TE10_08025.

## Reaction sequence 2
(1) Pyruvate <=> (S)-2-Acetolactate. (S)-2-Acetolactate + CO2 <=> 2 Pyruvate (R00226, EC 2.2.1.6). Catalysed by acetolactate synthase I/II/III large subunit: TE10_02075, TE10_02960, TE10_06160, TE10_16935, TE10_23700; acetolactate synthase I/III small subunit: TE10_02070, ilvH (TE10_06165); acetolactate synthase II small subunit: ilvM (TE10_02965).
(2) (S)-2-Acetolactate <=> 3-Hydroxy-3-methyl-2-oxobutanoic acid (R05071, EC 1.1.1.86). Catalysed by ketol-acid reductoisomerase: TE10_02990.
(3) 3-Hydroxy-3-methyl-2-oxobutanoic acid <=> (R)-2,3-Dihydroxy-3-methylbutanoate. (R)-2,3-Dihydroxy-3-methylbutanoate + NADP+ <=> 3-Hydroxy-3-methyl-2-oxobutanoic acid + NADPH + H+ (R04440, EC 1.1.1.86). Catalysed by ketol-acid reductoisomerase: TE10_02990.
  Alternative to steps 2-3: (S)-2-Acetolactate => (R)-2,3-Dihydroxy-3-methylbutanoate. (R)-2,3-Dihydroxy-3-methylbutanoate + NADP+ <=> (S)-2-Acetolactate + NADPH + H+ (R04439, EC 1.1.1.86). Catalysed by ketol-acid reductoisomerase: TE10_02990.
(4) (R)-2,3-Dihydroxy-3-methylbutanoate <=> 3-Methyl-2-oxobutanoic acid. (R)-2,3-Dihydroxy-3-methylbutanoate <=> 3-Methyl-2-oxobutanoic acid + H2O (R04441, EC 4.2.1.9). Catalysed by dihydroxy-acid dehydratase: TE10_02975.
(5) 3-Methyl-2-oxobutanoic acid <=> L-Valine. L-Valine + 2-Oxoglutarate <=> 3-Methyl-2-oxobutanoic acid + L-Glutamate (R01214, EC 2.6.1.42). Catalysed by branched-chain amino acid aminotransferase: TE10_02970.
(6) New starting compound: 2-Oxobutanoate <=> (S)-2-Aceto-2-hydroxybutanoate. Pyruvate + 2-Oxobutanoate <=> (S)-2-Aceto-2-hydroxybutanoate + CO2 (R08648, EC 2.2.1.6). Catalysed by acetolactate synthase I/II/III large subunit: TE10_02075, TE10_02960, TE10_06160, TE10_16935, TE10_23700; acetolactate synthase I/III small subunit: TE10_02070, ilvH; acetolactate synthase II small subunit: ilvM.
(7) (S)-2-Aceto-2-hydroxybutanoate <=> (R)-3-Hydroxy-3-methyl-2-oxopentanoate (R05069, EC 1.1.1.86). Catalysed by ketol-acid reductoisomerase: TE10_02990.
(8) (R)-3-Hydroxy-3-methyl-2-oxopentanoate <=> (R)-2,3-Dihydroxy-3-methylpentanoate. (R)-2,3-Dihydroxy-3-methylpentanoate + NADP+ <=> (R)-3-Hydroxy-3-methyl-2-oxopentanoate + NADPH + H+ (R05068, EC 1.1.1.86). Catalysed by ketol-acid reductoisomerase: TE10_02990.
(9) (R)-2,3-Dihydroxy-3-methylpentanoate <=> (S)-3-Methyl-2-oxopentanoic acid. (R)-2,3-Dihydroxy-3-methylpentanoate <=> (S)-3-Methyl-2-oxopentanoic acid + H2O (R05070, EC 4.2.1.9). Catalysed by dihydroxy-acid dehydratase: TE10_02975.
(10) (S)-3-Methyl-2-oxopentanoic acid <=> L-Isoleucine. L-Isoleucine + 2-Oxoglutarate <=> (S)-3-Methyl-2-oxopentanoic acid + L-Glutamate (R02199, EC 2.6.1.42). Catalysed by branched-chain amino acid aminotransferase: TE10_02970.

## Reaction sequence 3
(1) 5-Phospho-alpha-D-ribose 1-diphosphate <=> 1-(5-Phospho-D-ribosyl)-ATP. 1-(5-Phospho-D-ribosyl)-ATP + Diphosphate <=> ATP + 5-Phospho-alpha-D-ribose 1-diphosphate (R01071, EC 2.4.2.17). Catalysed by ATP phosphoribosyltransferase: hisG (TE10_19135).
(2) 1-(5-Phospho-D-ribosyl)-ATP <=> Phosphoribosyl-AMP. 1-(5-Phospho-D-ribosyl)-ATP + H2O <=> Phosphoribosyl-AMP + Diphosphate (R04035, EC 3.6.1.31). Catalysed by phosphoribosyl-AMP cyclohydrolase / phosphoribosyl-ATP pyrophosphohydrolase: TE10_19170.
(3) Phosphoribosyl-AMP <=> 5-(5-Phospho-D-ribosylaminoformimino)-1-(5-phosphoribosyl)-imidazole-4-carboxamide. Phosphoribosyl-AMP + H2O <=> 5-(5-Phospho-D-ribosylaminoformimino)-1-(5-phosphoribosyl)-imidazole-4-carboxamide (R04037, EC 3.5.4.19). Catalysed by phosphoribosyl-AMP cyclohydrolase / phosphoribosyl-ATP pyrophosphohydrolase: TE10_19170.
(4) 5-(5-Phospho-D-ribosylaminoformimino)-1-(5-phosphoribosyl)-imidazole-4-carboxamide <=> N-(5'-Phospho-D-1'-ribulosylformimino)-5-amino-1-(5''-phospho-D-ribosyl)-4-imidazolecarboxamide (R04640, EC 5.3.1.16). Catalysed by phosphoribosylformimino-5-aminoimidazole carboxamide ribotide isomerase: TE10_19160.
(5) N-(5'-Phospho-D-1'-ribulosylformimino)-5-amino-1-(5''-phospho-D-ribosyl)-4-imidazolecarboxamide <=> D-erythro-1-(Imidazol-4-yl)glycerol 3-phosphate. N-(5'-Phospho-D-1'-ribulosylformimino)-5-amino-1-(5''-phospho-D-ribosyl)-4-imidazolecarboxamide + L-Glutamine <=> D-erythro-1-(Imidazol-4-yl)glycerol 3-phosphate + 1-(5'-Phosphoribosyl)-5-amino-4-imidazolecarboxamide + L-Glutamate (R04558, EC 4.3.2.10). Catalysed by imidazole glycerol-phosphate synthase subunit HisF: TE10_19165; imidazole glycerol-phosphate synthase subunit HisH: hisH (TE10_19155).
(6) D-erythro-1-(Imidazol-4-yl)glycerol 3-phosphate <=> 3-(Imidazol-4-yl)-2-oxopropyl phosphate. D-erythro-1-(Imidazol-4-yl)glycerol 3-phosphate <=> 3-(Imidazol-4-yl)-2-oxopropyl phosphate + H2O (R03457, EC 4.2.1.19). Catalysed by imidazoleglycerol-phosphate dehydratase / histidinol-phosphatase: TE10_19150.
(7) 3-(Imidazol-4-yl)-2-oxopropyl phosphate <=> L-Histidinol phosphate. L-Histidinol phosphate + 2-Oxoglutarate <=> 3-(Imidazol-4-yl)-2-oxopropyl phosphate + L-Glutamate (R03243, EC 2.6.1.9). Catalysed by histidinol-phosphate aminotransferase: TE10_19145.
(8) L-Histidinol phosphate <=> L-Histidinol. L-Histidinol phosphate + H2O <=> L-Histidinol + Orthophosphate (R03013, EC 3.1.3.15). Catalysed by imidazoleglycerol-phosphate dehydratase / histidinol-phosphatase: TE10_19150.
(9) L-Histidinol <=> L-Histidinal. L-Histidinol + NAD+ <=> L-Histidinal + NADH + H+ (R03012, EC 1.1.1.23). Catalysed by histidinol dehydrogenase: hisD (TE10_19140).
(10) L-Histidinal <=> L-Histidine. L-Histidinal + H2O + NAD+ <=> L-Histidine + NADH + H+ (R01163, EC 1.1.1.23). Catalysed by histidinol dehydrogenase: hisD.

## Reaction sequence 4
(1) GTP <=> 2,5-Diamino-6-(5-phospho-D-ribosylamino)pyrimidin-4(3H)-one. GTP + 4 H2O <=> Formate + 2,5-Diamino-6-(5-phospho-D-ribosylamino)pyrimidin-4(3H)-one + 2 Orthophosphate (R00425, EC 3.5.4.25). Catalysed by GTP cyclohydrolase II: ribA (TE10_12545).
(2) 2,5-Diamino-6-(5-phospho-D-ribosylamino)pyrimidin-4(3H)-one <=> 5-Amino-6-(5'-phosphoribosylamino)uracil. 2,5-Diamino-6-(5-phospho-D-ribosylamino)pyrimidin-4(3H)-one + H2O <=> 5-Amino-6-(5'-phosphoribosylamino)uracil + Ammonia (R03459, EC 3.5.4.26). Catalysed by diaminohydroxyphosphoribosylaminopyrimidine deaminase / 5-amino-6-(5-phosphoribosylamino)uracil reductase: ribD (TE10_07590).
(3) 5-Amino-6-(5'-phosphoribosylamino)uracil <=> 5-Amino-6-(5'-phospho-D-ribitylamino)uracil. 5-Amino-6-(5'-phospho-D-ribitylamino)uracil + NADP+ <=> 5-Amino-6-(5'-phosphoribosylamino)uracil + NADPH + H+ (R03458, EC 1.1.1.193). Catalysed by diaminohydroxyphosphoribosylaminopyrimidine deaminase / 5-amino-6-(5-phosphoribosylamino)uracil reductase: ribD.
(4) 5-Amino-6-(5'-phospho-D-ribitylamino)uracil <=> 5-Amino-6-(1-D-ribitylamino)uracil. 5-Amino-6-(5'-phospho-D-ribitylamino)uracil + H2O <=> 5-Amino-6-(1-D-ribitylamino)uracil + Orthophosphate (R07280, EC 3.1.3.104). Catalysed by FMN hydrolase / 5-amino-6-(5-phospho-D-ribitylamino)uracil phosphatase: TE10_10095; FMN hydrolase / 5-amino-6-(5-phospho-D-ribitylamino)uracil phosphatase: TE10_03155.
(5) New starting compound: D-Ribulose 5-phosphate <=> L-3,4-Dihydroxybutan-2-one 4-phosphate. D-Ribulose 5-phosphate <=> L-3,4-Dihydroxybutan-2-one 4-phosphate + Formate (R07281, EC 4.1.99.12). Catalysed by 3,4-dihydroxy 2-butanone 4-phosphate synthase: ribB (TE10_24265).
(6) 5-Amino-6-(1-D-ribitylamino)uracil + L-3,4-Dihydroxybutan-2-one 4-phosphate <=> 6,7-Dimethyl-8-(D-ribityl)lumazine. 5-Amino-6-(1-D-ribitylamino)uracil + L-3,4-Dihydroxybutan-2-one 4-phosphate <=> 6,7-Dimethyl-8-(D-ribityl)lumazine + 2 H2O + Orthophosphate (R04457, EC 2.5.1.78). Catalysed by 6,7-dimethyl-8-ribityllumazine synthase: ribH (TE10_07595), TE10_17955.
(7) 6,7-Dimethyl-8-(D-ribityl)lumazine <=> Riboflavin. 2 6,7-Dimethyl-8-(D-ribityl)lumazine <=> Riboflavin + 5-Amino-6-(1-D-ribitylamino)uracil (R00066, EC 2.5.1.9). Catalysed by riboflavin synthase: TE10_14780, TE10_16650.
(8) Riboflavin <=> FMN. ATP + Riboflavin <=> ADP + FMN (R00549, EC 2.7.1.26). Catalysed by riboflavin kinase / FMN adenylyltransferase: TE10_05865.
(9) FMN <=> FAD. ATP + FMN <=> Diphosphate + FAD (R00161, EC 2.7.7.2). Catalysed by riboflavin kinase / FMN adenylyltransferase: TE10_05865.

## Reaction sequence 5
(1) Chorismate <=> Isochorismate (R01717, EC 5.4.4.2). Catalysed by isochorismate synthase: TE10_08880; menaquinone-specific isochorismate synthase: TE10_20185.
(2) Isochorismate <=> 2-Succinyl-5-enolpyruvyl-6-hydroxy-3-cyclohexene-1-carboxylate. Isochorismate + 2-Oxoglutarate <=> 2-Succinyl-5-enolpyruvyl-6-hydroxy-3-cyclohexene-1-carboxylate + CO2 (R08165, EC 2.2.1.9). Catalysed by 2-succinyl-5-enolpyruvyl-6-hydroxy-3-cyclohexene-1-carboxylate synthase: TE10_20180.
(3) 2-Succinyl-5-enolpyruvyl-6-hydroxy-3-cyclohexene-1-carboxylate <=> (1R,6R)-6-Hydroxy-2-succinylcyclohexa-2,4-diene-1-carboxylate. 2-Succinyl-5-enolpyruvyl-6-hydroxy-3-cyclohexene-1-carboxylate <=> (1R,6R)-6-Hydroxy-2-succinylcyclohexa-2,4-diene-1-carboxylate + Pyruvate (R08166, EC 4.2.99.20). Catalysed by 2-succinyl-6-hydroxy-2,4-cyclohexadiene-1-carboxylate synthase: TE10_20175.
(4) (1R,6R)-6-Hydroxy-2-succinylcyclohexa-2,4-diene-1-carboxylate <=> 2-Succinylbenzoate. 2-Succinylbenzoate + H2O <=> (1R,6R)-6-Hydroxy-2-succinylcyclohexa-2,4-diene-1-carboxylate (R04031, EC 4.2.1.113). Catalysed by o-succinylbenzoate synthase: TE10_20165.
(5) 2-Succinylbenzoate <=> 2-Succinylbenzoyl-CoA. ATP + 2-Succinylbenzoate + CoA <=> AMP + Diphosphate + 2-Succinylbenzoyl-CoA (R04030, EC 6.2.1.26). Catalysed by o-succinylbenzoate---CoA ligase: TE10_20160.
(6) 2-Succinylbenzoyl-CoA <=> 1,4-Dihydroxy-2-naphthoyl-CoA. 2-Succinylbenzoyl-CoA <=> 1,4-Dihydroxy-2-naphthoyl-CoA + H2O (R07263, EC 4.1.3.36). Catalysed by naphthoate synthase: TE10_20170.
(7) 1,4-Dihydroxy-2-naphthoyl-CoA <=> 1,4-Dihydroxy-2-naphthoate. 1,4-Dihydroxy-2-naphthoyl-CoA + H2O <=> 1,4-Dihydroxy-2-naphthoate + CoA (R07262, EC 3.1.2.28). Catalysed by 1,4-dihydroxy-2-naphthoyl-CoA hydrolase: TE10_17265.
(8) 1,4-Dihydroxy-2-naphthoate + all-trans-Polyprenyl diphosphate <=> Demethylmenaquinol. all-trans-Polyprenyl diphosphate + 1,4-Dihydroxy-2-naphthoate <=> Demethylmenaquinol + Diphosphate + CO2 (R10757, EC 2.5.1.74). Catalysed by 1,4-dihydroxy-2-naphthoate polyprenyltransferase: TE10_02770.
(9) Demethylmenaquinol <=> Menaquinol. Demethylmenaquinol + S-Adenosyl-L-methionine <=> Menaquinol + S-Adenosyl-L-homocysteine (R09736, EC 2.1.1.163). Catalysed by demethylmenaquinone methyltransferase / 2-methoxy-6-polyprenyl-1,4-benzoquinol methylase: ubiE (TE10_03275).

## Reaction sequence 6
(1) Chorismate <=> 4-Hydroxybenzoate. 4-Hydroxybenzoate + Pyruvate <=> Chorismate (R01302, EC 4.1.3.40). Catalysed by chorismate lyase: ubiC (TE10_03730).
(2) 4-Hydroxybenzoate + all-trans-Polyprenyl diphosphate <=> 4-Hydroxy-3-polyprenylbenzoate. all-trans-Polyprenyl diphosphate + 4-Hydroxybenzoate <=> 4-Hydroxy-3-polyprenylbenzoate + Diphosphate (R05000, EC 2.5.1.39). Catalysed by 4-hydroxybenzoate polyprenyltransferase: ubiA (TE10_03735).
(3) 4-Hydroxy-3-polyprenylbenzoate <=> 2-Polyprenylphenol. 2-Polyprenylphenol + CO2 <=> 4-Hydroxy-3-polyprenylbenzoate (R04985, EC 4.1.1.98). Catalysed by 4-hydroxy-3-polyprenylbenzoate decarboxylase: TE10_03315; flavin prenyltransferase: TE10_20420.
(4) 2-Polyprenylphenol <=> 2-Polyprenyl-6-hydroxyphenol. 2-Polyprenylphenol + NADPH + H+ + Oxygen <=> 2-Polyprenyl-6-hydroxyphenol + NADP+ + H2O (R08768, EC 1.14.13.240). Catalysed by 2-polyprenylphenol 6-hydroxylase: TE10_23610.
(5) 2-Polyprenyl-6-hydroxyphenol <=> 2-Polyprenyl-6-methoxyphenol. 2-Polyprenyl-6-hydroxyphenol + S-Adenosyl-L-methionine <=> 2-Polyprenyl-6-methoxyphenol + S-Adenosyl-L-homocysteine (R08769, EC 2.1.1.222). Catalysed by 2-polyprenyl-6-hydroxyphenyl methylase / 3-demethylubiquinone-9 3-methyltransferase: TE10_20075.
(6) 2-Polyprenyl-6-methoxyphenol <=> 2-Methoxy-6-all-trans-polyprenyl-1,4-benzoquinol. 2-Polyprenyl-6-methoxyphenol + Oxygen <=> 2-Methoxy-6-all-trans-polyprenyl-1,4-benzoquinol + H2O (R12658, EC 1.14.13.-). Catalysed by 2-octaprenyl-6-methoxyphenol hydroxylase: TE10_23615.
(7) 2-Methoxy-6-all-trans-polyprenyl-1,4-benzoquinol <=> 5-Methoxy-2-methyl-3-(all-trans-polyprenyl)benzene-1,4-diol. S-Adenosyl-L-methionine + 2-Methoxy-6-all-trans-polyprenyl-1,4-benzoquinol <=> S-Adenosyl-L-homocysteine + 5-Methoxy-2-methyl-3-(all-trans-polyprenyl)benzene-1,4-diol (R09737, EC 2.1.1.201). Catalysed by demethylmenaquinone methyltransferase / 2-methoxy-6-polyprenyl-1,4-benzoquinol methylase: ubiE.
(8) 5-Methoxy-2-methyl-3-(all-trans-polyprenyl)benzene-1,4-diol <=> 3-Demethylubiquinol. 5-Methoxy-2-methyl-3-(all-trans-polyprenyl)benzene-1,4-diol + Reduced acceptor + Oxygen <=> 3-Demethylubiquinol + Acceptor + H2O (R12067, EC 1.14.99.60). Catalysed by 3-demethoxyubiquinol 3-hydroxylase: ubiF (TE10_09240).
(9) 3-Demethylubiquinol <=> Ubiquinol. S-Adenosyl-L-methionine + 3-Demethylubiquinol <=> S-Adenosyl-L-homocysteine + Ubiquinol (R12657, EC 2.1.1.64). Catalysed by 2-polyprenyl-6-hydroxyphenyl methylase / 3-demethylubiquinone-9 3-methyltransferase: TE10_20075.

## Reaction sequence 7
(1) D-Glyceraldehyde 3-phosphate + Pyruvate <=> 1-Deoxy-D-xylulose 5-phosphate. Pyruvate + D-Glyceraldehyde 3-phosphate <=> 1-Deoxy-D-xylulose 5-phosphate + CO2 (R05636, EC 2.2.1.7). Catalysed by 1-deoxy-D-xylulose-5-phosphate synthase: TE10_07620.
(2) 1-Deoxy-D-xylulose 5-phosphate <=> 2-C-Methyl-D-erythritol 4-phosphate. 2-C-Methyl-D-erythritol 4-phosphate + NADP+ <=> 1-Deoxy-D-xylulose 5-phosphate + NADPH + H+ (R05688, EC 1.1.1.267). Catalysed by 1-deoxy-D-xylulose-5-phosphate reductoisomerase: TE10_06675.
(3) 2-C-Methyl-D-erythritol 4-phosphate <=> 4-(Cytidine 5'-diphospho)-2-C-methyl-D-erythritol. 2-C-Methyl-D-erythritol 4-phosphate + CTP <=> 4-(Cytidine 5'-diphospho)-2-C-methyl-D-erythritol + Diphosphate (R05633, EC 2.7.7.60). Catalysed by 2-C-methyl-D-erythritol 4-phosphate cytidylyltransferase: TE10_22410.
(4) 4-(Cytidine 5'-diphospho)-2-C-methyl-D-erythritol <=> 2-Phospho-4-(cytidine 5'-diphospho)-2-C-methyl-D-erythritol. 4-(Cytidine 5'-diphospho)-2-C-methyl-D-erythritol + ATP <=> 2-Phospho-4-(cytidine 5'-diphospho)-2-C-methyl-D-erythritol + ADP (R05634, EC 2.7.1.148). Catalysed by 4-diphosphocytidyl-2-C-methyl-D-erythritol kinase: TE10_17665.
(5) 2-Phospho-4-(cytidine 5'-diphospho)-2-C-methyl-D-erythritol <=> 2-C-Methyl-D-erythritol 2,4-cyclodiphosphate. 2-Phospho-4-(cytidine 5'-diphospho)-2-C-methyl-D-erythritol <=> 2-C-Methyl-D-erythritol 2,4-cyclodiphosphate + CMP (R05637, EC 4.6.1.12). Catalysed by 2-C-methyl-D-erythritol 2,4-cyclodiphosphate synthase: ispF (TE10_22405).
(6) 2-C-Methyl-D-erythritol 2,4-cyclodiphosphate <=> 1-Hydroxy-2-methyl-2-butenyl 4-diphosphate. 2-C-Methyl-D-erythritol 2,4-cyclodiphosphate + 2 Reduced ferredoxin <=> 1-Hydroxy-2-methyl-2-butenyl 4-diphosphate + H2O + 2 Oxidized ferredoxin (R08689, EC 1.17.7.1). Catalysed by (E)-4-hydroxy-3-methylbut-2-enyl-diphosphate synthase: TE10_21085. Alternatively: 1-Hydroxy-2-methyl-2-butenyl 4-diphosphate + H2O + Oxidized flavodoxin <=> 2-C-Methyl-D-erythritol 2,4-cyclodiphosphate + Reduced flavodoxin (R10859, EC 1.17.7.3). Catalysed by (E)-4-hydroxy-3-methylbut-2-enyl-diphosphate synthase: TE10_21085.
(7) 1-Hydroxy-2-methyl-2-butenyl 4-diphosphate <=> Isopentenyl diphosphate. 1-Hydroxy-2-methyl-2-butenyl 4-diphosphate + 2 Reduced ferredoxin + 2 H+ <=> Isopentenyl diphosphate + 2 Oxidized ferredoxin + H2O (R05884, EC 1.17.7.4). Catalysed by 4-hydroxy-3-methylbut-2-en-1-yl diphosphate reductase: ispH (TE10_05885).
(8) Isopentenyl diphosphate <=> Dimethylallyl diphosphate (R01123, EC 5.3.3.2). Catalysed by isopentenyl-diphosphate Delta-isomerase: TE10_23500.

## Reaction sequence 8
(1) L-Glutamyl-tRNA(Glu) <=> (S)-4-Amino-5-oxopentanoate. Reaction R04109 (hemA), as in step 2 of reaction sequence 1.
(2) (S)-4-Amino-5-oxopentanoate <=> 5-Aminolevulinate. Reaction R02272 (TE10_06590), as in step 3 of reaction sequence 1.
(3) 5-Aminolevulinate <=> Porphobilinogen. Reaction R00036 (TE10_07335), as in step 4 of reaction sequence 1.
(4) Porphobilinogen <=> Hydroxymethylbilane. Reaction R00084 (hemC), as in step 5 of reaction sequence 1.
(5) Hydroxymethylbilane <=> Uroporphyrinogen III. Reaction R03165 (hemD), as in step 6 of reaction sequence 1.
(6) Uroporphyrinogen III <=> Precorrin 2. 2 S-Adenosyl-L-methionine + Uroporphyrinogen III <=> 2 S-Adenosyl-L-homocysteine + Precorrin 2 (R03194, EC 2.1.1.107). Catalysed by uroporphyrin-III C-methyltransferase / precorrin-2 dehydrogenase / sirohydrochlorin ferrochelatase: cysG (TE10_00370), TE10_22440; uroporphyrin-III C-methyltransferase: TE10_03110.
(7) Precorrin 2 <=> Sirohydrochlorin. Precorrin 2 + NAD+ <=> Sirohydrochlorin + NADH + H+ (R03947, EC 1.3.1.76). Catalysed by uroporphyrin-III C-methyltransferase / precorrin-2 dehydrogenase / sirohydrochlorin ferrochelatase: cysG, TE10_22440.
(8) Sirohydrochlorin <=> Siroheme. Siroheme + 2 H+ <=> Fe2+ + Sirohydrochlorin (R02864, EC 4.99.1.4). Catalysed by uroporphyrin-III C-methyltransferase / precorrin-2 dehydrogenase / sirohydrochlorin ferrochelatase: cysG, TE10_22440.

## Reaction sequence 9
(1) Chorismate <=> 4-Hydroxybenzoate. Reaction R01302 (ubiC), as in step 1 of reaction sequence 6.
(2) 4-Hydroxybenzoate + all-trans-Polyprenyl diphosphate <=> 4-Hydroxy-3-polyprenylbenzoate. Reaction R05000 (ubiA), as in step 2 of reaction sequence 6.
(3) 4-Hydroxy-3-polyprenylbenzoate <=> 2-Polyprenylphenol. Reaction R04985 (TE10_03315, TE10_20420), as in step 3 of reaction sequence 6.
(4) 2-Polyprenylphenol <=> 2-Polyprenyl-6-hydroxyphenol. 2-Polyprenylphenol + Prephenate + Acceptor <=> 2-Polyprenyl-6-hydroxyphenol + Phenylpyruvate + CO2 + Reduced acceptor (R13439, EC 1.97.1.15). Catalysed by 2-(all-trans-polyprenyl)phenol 6-hydroxylase (prephenate) UbiU: TE10_24790; 2-(all-trans-polyprenyl)phenol 6-hydroxylase (prephenate) UbiV: TE10_24795.
(5) 2-Polyprenyl-6-hydroxyphenol <=> 2-Polyprenyl-6-methoxyphenol. Reaction R08769 (TE10_20075), as in step 5 of reaction sequence 6.
(6) 2-Polyprenyl-6-methoxyphenol <=> 2-Methoxy-6-all-trans-polyprenyl-1,4-benzoquinol. 2-Polyprenyl-6-methoxyphenol + Prephenate + Acceptor <=> 2-Methoxy-6-all-trans-polyprenyl-1,4-benzoquinol + Phenylpyruvate + CO2 + Reduced acceptor (R13440, EC 1.97.1.15). Catalysed by 2-(all-trans-polyprenyl)phenol 6-hydroxylase (prephenate) UbiU: TE10_24790; 2-(all-trans-polyprenyl)phenol 6-hydroxylase (prephenate) UbiV: TE10_24795.
(7) 2-Methoxy-6-all-trans-polyprenyl-1,4-benzoquinol <=> 5-Methoxy-2-methyl-3-(all-trans-polyprenyl)benzene-1,4-diol. Reaction R09737 (ubiE), as in step 7 of reaction sequence 6.
(8) 5-Methoxy-2-methyl-3-(all-trans-polyprenyl)benzene-1,4-diol <=> 3-Demethylubiquinol. 5-Methoxy-2-methyl-3-(all-trans-polyprenyl)benzene-1,4-diol + Prephenate + Acceptor <=> 3-Demethylubiquinol + Phenylpyruvate + CO2 + Reduced acceptor (R13441, EC 1.97.1.15). Catalysed by 2-(all-trans-polyprenyl)phenol 6-hydroxylase (prephenate) UbiU: TE10_24790; 2-(all-trans-polyprenyl)phenol 6-hydroxylase (prephenate) UbiV: TE10_24795.
(9) 3-Demethylubiquinol <=> Ubiquinol. Reaction R12657 (TE10_20075), as in step 9 of reaction sequence 6.

## Reaction sequence 10
(1) Phosphoenolpyruvate + D-Erythrose 4-phosphate <=> 2-Dehydro-3-deoxy-D-arabino-heptonate 7-phosphate. Phosphoenolpyruvate + D-Erythrose 4-phosphate + H2O <=> 2-Dehydro-3-deoxy-D-arabino-heptonate 7-phosphate + Orthophosphate (R01826, EC 2.5.1.54). Catalysed by 3-deoxy-7-phosphoheptulonate synthase: TE10_09595, TE10_17300, TE10_21495.
(2) 2-Dehydro-3-deoxy-D-arabino-heptonate 7-phosphate <=> 3-Dehydroquinate. 2-Dehydro-3-deoxy-D-arabino-heptonate 7-phosphate <=> 3-Dehydroquinate + Orthophosphate (R03083, EC 4.2.3.4). Catalysed by 3-dehydroquinate synthase: aroB (TE10_00400).
(3) 3-Dehydroquinate <=> 3-Dehydroshikimate. 3-Dehydroquinate <=> 3-Dehydroshikimate + H2O (R03084, EC 4.2.1.10). Catalysed by 3-dehydroquinate dehydratase I: TE10_06130; 3-dehydroquinate dehydratase II: TE10_25270.
(4) 3-Dehydroshikimate <=> Shikimate. Shikimate + NADP+ <=> 3-Dehydroshikimate + NADPH + H+ (R02413, EC 1.1.1.25). Catalysed by shikimate dehydrogenase: TE10_00015, TE10_03620.
(5) Shikimate <=> Shikimate 3-phosphate. ATP + Shikimate <=> ADP + Shikimate 3-phosphate (R02412, EC 2.7.1.71). Catalysed by shikimate kinase: aroK (TE10_00405), TE10_07420.
(6) Shikimate 3-phosphate <=> 5-O-(1-Carboxyvinyl)-3-phosphoshikimate. Phosphoenolpyruvate + Shikimate 3-phosphate <=> Orthophosphate + 5-O-(1-Carboxyvinyl)-3-phosphoshikimate (R03460, EC 2.5.1.19). Catalysed by 3-phosphoshikimate 1-carboxyvinyltransferase: TE10_10410.
(7) 5-O-(1-Carboxyvinyl)-3-phosphoshikimate <=> Chorismate. 5-O-(1-Carboxyvinyl)-3-phosphoshikimate <=> Chorismate + Orthophosphate (R01714, EC 4.2.3.5). Catalysed by chorismate synthase: TE10_20510.

## Reaction sequence 11
(1) Chorismate <=> Anthranilate. Chorismate + Ammonia <=> Anthranilate + Pyruvate + H2O (R00985, EC 4.1.3.27). Catalysed by anthranilate synthase component I: TE10_12460; anthranilate synthase/phosphoribosyltransferase: TE10_12455. Alternatively: Chorismate + L-Glutamine <=> Anthranilate + Pyruvate + L-Glutamate (R00986, EC 4.1.3.27). Catalysed by anthranilate synthase component I: TE10_12460; anthranilate synthase/phosphoribosyltransferase: TE10_12455.
(2) Anthranilate <=> N-(5-Phospho-D-ribosyl)anthranilate. N-(5-Phospho-D-ribosyl)anthranilate + Diphosphate <=> Anthranilate + 5-Phospho-alpha-D-ribose 1-diphosphate (R01073, EC 2.4.2.18). Catalysed by anthranilate synthase/phosphoribosyltransferase: TE10_12455.
(3) N-(5-Phospho-D-ribosyl)anthranilate <=> 1-(2-Carboxyphenylamino)-1-deoxy-D-ribulose 5-phosphate (R03509, EC 5.3.1.24). Catalysed by indole-3-glycerol phosphate synthase / phosphoribosylanthranilate isomerase: TE10_12450.
(4) 1-(2-Carboxyphenylamino)-1-deoxy-D-ribulose 5-phosphate <=> Indoleglycerol phosphate. 1-(2-Carboxyphenylamino)-1-deoxy-D-ribulose 5-phosphate <=> Indoleglycerol phosphate + CO2 + H2O (R03508, EC 4.1.1.48). Catalysed by indole-3-glycerol phosphate synthase / phosphoribosylanthranilate isomerase: TE10_12450.
(5) Indoleglycerol phosphate <=> L-Tryptophan. L-Serine + Indoleglycerol phosphate <=> L-Tryptophan + D-Glyceraldehyde 3-phosphate + H2O (R02722, EC 4.2.1.20). Catalysed by tryptophan synthase alpha chain: TE10_12440; tryptophan synthase beta chain: TE10_12445.

## Reaction sequence 12
(1) Acetyl-CoA + Oxaloacetate <=> Citrate. Citrate + CoA <=> Acetyl-CoA + H2O + Oxaloacetate (R00351, EC 2.3.3.1). Catalysed by citrate synthase: gltA (TE10_09455), gltA (TE10_14250).
(2) Citrate <=> cis-Aconitate. Citrate <=> cis-Aconitate + H2O (R01325, EC 4.2.1.3). Catalysed by aconitate hydratase: TE10_12540; aconitate hydratase 2 / 2-methylisocitrate dehydratase: TE10_06370, TE10_13750.
(3) cis-Aconitate <=> Isocitrate. Isocitrate <=> cis-Aconitate + H2O (R01900, EC 4.2.1.3). Catalysed by aconitate hydratase: TE10_12540; aconitate hydratase 2 / 2-methylisocitrate dehydratase: TE10_06370, TE10_13750.
(4) Isocitrate <=> Glyoxylate. Isocitrate <=> Succinate + Glyoxylate (R00479, EC 4.1.3.1). Catalysed by isocitrate/methylisocitrate lyase: TE10_03585.
(5) Acetyl-CoA + Glyoxylate <=> (S)-Malate. (S)-Malate + CoA <=> Acetyl-CoA + H2O + Glyoxylate (R00472, EC 2.3.3.9). Catalysed by malate synthase: TE10_03580.
(6) (S)-Malate <=> Oxaloacetate. (S)-Malate + NAD+ <=> Oxaloacetate + NADH + H+ (R00342, EC 1.1.1.37). Catalysed by malate dehydrogenase: TE10_25170.

## Reaction sequence 13
(1) L-Aspartate <=> 4-Phospho-L-aspartate. ATP + L-Aspartate <=> ADP + 4-Phospho-L-aspartate (R00480, EC 2.7.2.4). Catalysed by aspartate kinase: TE10_03675; bifunctional aspartokinase / homoserine dehydrogenase 1: thrA (TE10_05790); bifunctional aspartokinase / homoserine dehydrogenase 2: metL (TE10_02815).
(2) 4-Phospho-L-aspartate <=> L-Aspartate 4-semialdehyde. L-Aspartate 4-semialdehyde + Orthophosphate + NADP+ <=> 4-Phospho-L-aspartate + NADPH + H+ (R02291, EC 1.2.1.11). Catalysed by aspartate-semialdehyde dehydrogenase: TE10_00585.
(3) L-Aspartate 4-semialdehyde <=> L-Homoserine. L-Homoserine + NAD+ <=> L-Aspartate 4-semialdehyde + NADH + H+ (R01773, EC 1.1.1.3). Catalysed by bifunctional aspartokinase / homoserine dehydrogenase 1: thrA; bifunctional aspartokinase / homoserine dehydrogenase 2: metL. Alternatively: L-Homoserine + NADP+ <=> L-Aspartate 4-semialdehyde + NADPH + H+ (R01775, EC 1.1.1.3). Catalysed by bifunctional aspartokinase / homoserine dehydrogenase 1: thrA; bifunctional aspartokinase / homoserine dehydrogenase 2: metL.
(4) L-Homoserine <=> O-Phospho-L-homoserine. ATP + L-Homoserine <=> ADP + O-Phospho-L-homoserine (R01771, EC 2.7.1.39). Catalysed by homoserine kinase: TE10_05795.
(5) O-Phospho-L-homoserine <=> L-Threonine. O-Phospho-L-homoserine + H2O <=> L-Threonine + Orthophosphate (R01466, EC 4.2.3.1). Catalysed by threonine synthase: TE10_05800.

## Reaction sequence 14
(1) L-Valine <=> 3-Methyl-2-oxobutanoic acid. Reaction R01214 (TE10_02970), as in step 5 of reaction sequence 2.
(2) 3-Methyl-2-oxobutanoic acid <=> 2-Dehydropantoate. 5,10-Methylenetetrahydrofolate + 3-Methyl-2-oxobutanoic acid + H2O <=> Tetrahydrofolate + 2-Dehydropantoate (R01226, EC 2.1.2.11). Catalysed by 3-methyl-2-oxobutanoate hydroxymethyltransferase: panB (TE10_06445).
(3) 2-Dehydropantoate <=> (R)-Pantoate. (R)-Pantoate + NADP+ <=> 2-Dehydropantoate + NADPH + H+ (R02472, EC 1.1.1.169). Catalysed by 2-dehydropantoate 2-reductase: TE10_07155, TE10_07645, TE10_12965.
(4) New starting compound: L-Aspartate <=> beta-Alanine. L-Aspartate <=> beta-Alanine + CO2 (R00489, EC 4.1.1.11). Catalysed by aspartate 1-decarboxylase: TE10_06435.
(5) (R)-Pantoate + beta-Alanine <=> Pantothenate. ATP + (R)-Pantoate + beta-Alanine <=> AMP + Diphosphate + Pantothenate (R02473, EC 6.3.2.1). Catalysed by pantoate--beta-alanine ligase: panC (TE10_06440).

## Reaction sequence 15
(1) 3-Methyl-2-oxobutanoic acid + Acetyl-CoA <=> alpha-Isopropylmalate. alpha-Isopropylmalate + CoA <=> Acetyl-CoA + 3-Methyl-2-oxobutanoic acid + H2O (R01213, EC 2.3.3.13). Catalysed by 2-isopropylmalate synthase: TE10_06150, TE10_21930.
(2) alpha-Isopropylmalate <=> (2R,3S)-3-Isopropylmalate. alpha-Isopropylmalate <=> 2-Isopropylmaleate + H2O (R03968, EC 4.2.1.33). Catalysed by 3-isopropylmalate/(R)-2-methylmalate dehydratase large subunit: TE10_06140; 3-isopropylmalate/(R)-2-methylmalate dehydratase small subunit: leuD (TE10_06135). Then: (2R,3S)-3-Isopropylmalate <=> 2-Isopropylmaleate + H2O (R04001, EC 4.2.1.33). Catalysed by 3-isopropylmalate/(R)-2-methylmalate dehydratase large subunit: TE10_06140; 3-isopropylmalate/(R)-2-methylmalate dehydratase small subunit: leuD.

This pathway is Biosynthesis of secondary metabolites - Klebsiella ornithinolytica S12.
KEGG pathway ron01110
Class: Pathway map
